One subsystem of Path2Models BMID000000140418, a genome-scale metabolic model of Acetohalobium arabaticum (strain ATCC 49924 / DSM 5501 / Z-7288): 18 reactions and 30 genes.
The model assigns no subsystems; reactions are grouped by the KEGG pathway of their KEGG reaction, so a group may be only a fragment of its pathway. Arrows are two-way because the pipeline did not curate directions.

reaction | equation | compartment | EC | gene rule | PMID
D-fructose-1,6-bisphosphate D-glyceraldehyde-3-phosphate-lyase (glycerone-phosphate-forming) | D-fructofuranose 1,6-bisphosphate(4-) <=> D-glyceraldehyde 3-phosphate + glycerone phosphate | intracellular | 4.1.2.13 | Acear_2239 or MetaCyc_GHPK_2322_MONOMER | -
D-glyceraldehyde-3-phosphate:NAD+ oxidoreductase (phosphorylating) | H(+) + NADH(2-) + 3-phosphonato-D-glyceroyl phosphate(4-) <=> D-glyceraldehyde 3-phosphate + NAD(+) + phosphate | intracellular | 1.2.1.12, 1.2.1.13, 1.2.1.59 | Acear_0322 or MetaCyc_GHPK_349_MONOMER | -
D-glyceraldehyde-3-phosphate aldose-ketose-isomerase | glycerone phosphate <=> D-glyceraldehyde 3-phosphate | intracellular | 5.3.1.1 | Acear_0324 or MetaCyc_GHPK_351_MONOMER | -
Sedoheptulose-7-phosphate:D-glyceraldehyde-3-phosphate glycolaldehyde transferase | sedoheptulose 7-phosphate(2-) + D-glyceraldehyde 3-phosphate <=> D-xylulose 5-phosphate(2-) + D-ribose 5-phosphate | intracellular | 2.2.1.1 | Acear_0283 or Acear_0284 or MetaCyc_GHPK_310_MONOMER or MetaCyc_GHPK_311_MONOMER | -
D-ribose-5-phosphate aldose-ketose-isomerase | D-ribulose 5-phosphate(2-) <=> D-ribose 5-phosphate | intracellular | 5.3.1.20, 5.3.1.6 | Acear_2231 or MetaCyc_GHPK_2314_MONOMER | -
D-Ribulose-5-phosphate 3-epimerase | D-xylulose 5-phosphate(2-) <=> D-ribulose 5-phosphate(2-) | intracellular | 5.1.3.1 | Acear_1432 or MetaCyc_GHPK_1512_MONOMER | -
D-Fructose 6-phosphate:D-glyceraldehyde-3-phosphate glycolaldehyde transferase | D-xylulose 5-phosphate(2-) + D-erythrose 4-phosphate(2-) <=> D-glyceraldehyde 3-phosphate + beta-D-fructofuranose 6-phosphate(2-) | intracellular | 2.2.1.1 | Acear_0283 or Acear_0284 or MetaCyc_GHPK_310_MONOMER or MetaCyc_GHPK_311_MONOMER | -
D-glyceraldehyde-3-phosphate:NADP+ oxidoreductase (phosphorylating) | H(+) + 3-phosphonato-D-glyceroyl phosphate(4-) + NADPH <=> NADP(+) + D-glyceraldehyde 3-phosphate + phosphate | intracellular | 1.2.1.13, 1.2.1.59 | Acear_0322 | -
D-Xylulose 5-phosphate D-glyceraldehyde-3-phosphate-lyase (adding phosphate; acetyl-phosphate-forming) | H2O + acetyl phosphate(2-) + D-glyceraldehyde 3-phosphate <=> D-xylulose 5-phosphate(2-) + phosphate | intracellular | 4.1.2.22, 4.1.2.9 | - | -
(S)-Malate:NADP+ oxidoreductase(oxaloacetate-decarboxylating) | CO(2) + pyruvate + NADPH <=> NADP(+) + (S)-malate | intracellular | 1.1.1.38, 1.1.1.39, 1.1.1.40, 4.1.1.3 | MetaCyc_GHPK_563_MONOMER | -
(S)-malate:NAD+ oxidoreductase (decarboxylating) | NAD(+) + (S)-malate <=> NADH(2-) + CO(2) + pyruvate | intracellular | 1.1.1.38, 1.1.1.39, 1.1.1.40, 4.1.1.3 | Acear_0517 or Acear_0955 or Acear_1425 or MetaCyc_GHPK_563_MONOMER or MetaCyc_GHPK_1022_MONOMER or MetaCyc_GHPK_1505_MONOMER | -
ATP:oxaloacetate carboxy-lyase (transphosphorylating;phosphoenolpyruvate-forming) | CO(2) + ADP + phosphoenolpyruvate <=> ATP + oxaloacetate | intracellular | 4.1.1.49 | - | -
L-Aspartate:2-oxoglutarate aminotransferase | oxaloacetate + L-glutamate <=> 2-oxoglutarate + L-aspartate(1-) | intracellular | 2.6.1.1 | Acear_1878 or MetaCyc_GHPK_1960_MONOMER | -
(S)-malate:NAD+ oxidoreductase | H(+) + NADH(2-) + oxaloacetate <=> NAD(+) + (S)-malate | intracellular | 1.1.1.299, 1.1.1.37, 1.1.1.38 | MetaCyc_GHPK_322_MONOMER | -
ATP:pyruvate,phosphate phosphotransferase | pyruvate + ATP + phosphate <=> H(+) + diphosphate(3-) + AMP + phosphoenolpyruvate | intracellular | 2.7.9.1 | Acear_0688 or MetaCyc_GHPK_735_MONOMER | -
D-Fructose-1,6-bisphosphate 1-phosphohydrolase | H2O + D-fructofuranose 1,6-bisphosphate(4-) <=> beta-D-fructofuranose 6-phosphate(2-) + phosphate | intracellular | 3.1.3.11 | Acear_0687 or Acear_1861 or MetaCyc_GHPK_734_MONOMER | -
Sedoheptulose 1,7-bisphosphate D-glyceraldehyde-3-phosphate-lyase | D-erythrose 4-phosphate(2-) + glycerone phosphate <=> sedoheptulose 1,7-bisphosphate(4-) | intracellular | 4.1.2.-, 4.1.2.13 | Acear_2239 | -
ATP:3-phospho-D-glycerate 1-phosphotransferase | 3-phosphonato-D-glyceroyl phosphate(4-) + ADP <=> 3-phospho-D-glycerate + ATP | intracellular | 2.7.2.3 | Acear_0323 or MetaCyc_GHPK_350_MONOMER | -

Genes: Acear_2239, MetaCyc_GHPK_2322_MONOMER, Acear_0322, MetaCyc_GHPK_349_MONOMER, Acear_0324, MetaCyc_GHPK_351_MONOMER, Acear_0687, Acear_1861, MetaCyc_GHPK_734_MONOMER, Acear_0323, MetaCyc_GHPK_350_MONOMER, Acear_0283, Acear_0284, MetaCyc_GHPK_310_MONOMER, MetaCyc_GHPK_311_MONOMER, Acear_2231, MetaCyc_GHPK_2314_MONOMER, Acear_1432, MetaCyc_GHPK_1512_MONOMER, Acear_1878, MetaCyc_GHPK_1960_MONOMER, Acear_0688, MetaCyc_GHPK_735_MONOMER, Acear_0517, Acear_0955, Acear_1425, MetaCyc_GHPK_563_MONOMER, MetaCyc_GHPK_1022_MONOMER, MetaCyc_GHPK_1505_MONOMER, MetaCyc_GHPK_322_MONOMER

Subsystem: Carbon fixation in photosynthetic organisms